Porphyrin and chlorophyll metabolism in Lacticaseibacillus rhamnosus
Subsystem of Lactobacillus rhamnosus strain Lrh14 (Tjmoutinho/Lactobacillus), a genome-scale metabolic model of Lacticaseibacillus rhamnosus. It holds 14 reactions and 3 genes.
The model file names no subsystems; reactions are grouped by the subsystem or pathway that their identifiers have in BiGG, VMH, KEGG or MetaCyc, so a group may be only a fragment of its pathway.

1. L-Glutamate:tRNA(Glu) ligase (AMP-forming) (rxn06937_c), EC 6.1.1.17, 6.1.1.24
   ATP + L-Glutamate + tRNA-Glu → PPi + AMP + H+ + L-Glutamyl-tRNA-Glu  (cytosol)
   Genes: 47715_._167_._peg_._118

2. Coproporphyrinogen:oxygen oxidoreductase(decarboxylating) (rxn02303_c), EC 1.3.3.3
   O2 + 2 H+ + CoproporphyrinogenIII ⇌ 2 H2O + 2 CO2 + ProtoporphyrinogenIX  (cytosol)
   Genes: 47715_._167_._peg_._2232

3. protoheme ferro-lyase (protoporphyrin-forming) (rxn00224_c), EC 4.99.1.1
   Protoporphyrin + Fe2+ ⇌ Heme + 2 H+  (cytosol)
   Genes: 47715_._167_._peg_._2269

4. Protoporphyrinogen-IX:oxygen oxidoreductase (rxn02304_c), EC 1.3.3.4
   6 H2O + 2 Protoporphyrin → 3 O2 + 2 ProtoporphyrinogenIX  (cytosol)

5. Nicotinate-nucleotide:dimethylbenzimidazole phospho-D-ribosyltransferase (rxn02897_c), EC 2.4.2.21
   Nicotinate ribonucleotide + Dimethylbenzimidazole → H+ + Niacin + alpha-Ribazole 5'-phosphate  (cytosol)

6. alpha-ribazole 5-phosphate phosphatase (rxn03150_c), EC 3.1.3.73
   H2O + alpha-Ribazole 5'-phosphate → Phosphate + alpha-Ribazole  (cytosol)

7. Adenosylcobalamin 5'-phosphate synthase (rxn03538_c), EC 2.7.8.26
   alpha-Ribazole + Adenosylcobinamide-GDP → H+ + GMP + Calomide  (cytosol)

8. Uroporphyrinogen-III carboxy-lyase (rxn02288_c), EC 4.1.1.37
   4 CO2 + CoproporphyrinogenIII → 4 H+ + UroporphyrinogenIII  (cytosol)

9. S-Adenosyl-L-methionine:uroporphyrin-III C-methyltransferase (rxn02287_c), EC 2.1.1.107
   2 S-Adenosyl-L-methionine + UroporphyrinogenIII → 2 S-Adenosyl-homocysteine + H+ + Precorrin 2  (cytosol)

10. S-Adenosyl-L-methionine:uroporphyrin-III C-methyltransferase (rxn02774_c), EC 1.3.1.76
   NAD + Precorrin 2 → NADH + 2 H+ + Sirohydrochlorin  (cytosol)

11. S-Adenosyl-L-methionine:uroporphyrin-III C-methyltransferase (rxn02056_c), EC 4.99.1.4
   Sirohydrochlorin + Fe2+ → 2 H+ + Siroheme  (cytosol)

12. ATP:cobinamide Cobeta-adenosyltransferase (rxn05029_c), EC 2.5.1.17
   ATP + H+ + Cobinamide → Triphosphate + Adenosyl cobinamide  (cytosol)

13. rxn04413 (rxn04413_c), EC 2.7.1.156
   GTP + Adenosyl cobinamide → GDP + H+ + Adenosyl cobinamide phosphate  (cytosol)

14. Adenosyl cobinamide phosphate guanyltransferase (rxn03537_c), EC 2.7.7.62
   GTP + Adenosyl cobinamide phosphate → PPi + H+ + Adenosylcobinamide-GDP  (cytosol)

Genes: 47715_._167_._peg_._118, 47715_._167_._peg_._2232, 47715_._167_._peg_._2269